Cardiolipin Biosynthesis CL(18:1(9Z)/20:2(11Z,14Z)/22:5(7Z,10Z,13Z,16Z,19Z)/22:5(7Z,10Z,13Z,16Z,19Z)) (SMP0292762, PW298387)

Organism: Mus musculus
Category: Metabolite Pathway / Metabolic
Propagated by homology from PW217016

Summary:
Cardiolipin (CL) is an important component of the inner mitochondrial membrane where it constitutes about 20% of the total lipid composition. It is essential for the optimal function of numerous enzymes that are involved in mitochondrial energy metabolism (Wikipedia). Cardiolipin biosynthesis occurs mainly in the mitochondria, but there also exists an alternative synthesis route for CDP-diacylglycerol that takes place in the endoplasmic reticulum. This second route may supplement this pathway. All membrane-localized enzymes are coloured dark green in the image. First, dihydroxyacetone phosphate (or glycerone phosphate) from glycolysis is used by the cytosolic enzyme glycerol-3-phosphate dehydrogenase [NAD(+)] to synthesize sn-glycerol 3-phosphate. Second, the mitochondrial outer membrane enzyme glycerol-3-phosphate acyltransferase esterifies an acyl-group to the sn-1 position of sn-glycerol 3-phosphate to form 1-acyl-sn-glycerol 3-phosphate (lysophosphatidic acid or LPA). Third, the enzyme 1-acyl-sn-glycerol-3-phosphate acyltransferase converts LPA into phosphatidic acid (PA or 1,2-diacyl-sn-glycerol 3-phosphate) by esterifying an acyl-group to the sn-2 position of the glycerol backbone. PA is then transferred to the inner mitochondrial membrane to continue cardiolipin synthesis. Fourth, magnesium-dependent phosphatidate cytidylyltransferase catalyzes the conversion of PA into CDP-diacylglycerol. Fifth, CDP-diacylglycerol--glycerol-3-phosphate 3-phosphatidyltransferase synthesizes phosphatidylglycerophosphate (PGP). Sixth, phosphatidylglycerophosphatase and protein-tyrosine phosphatase dephosphorylates PGP to form phosphatidylglycerol (PG). Last, cardiolipin synthase catalyzes the synthesis of cardiolipin by transferring a phosphatidyl group from a second CDP-diacylglycerol to PG. It requires a divalent metal cation cofactor.

Proteins:
Glycerol-3-phosphate dehydrogenase [NAD(+)], cytoplasmic (Gpd1, P13707); Glycerol-3-phosphate dehydrogenase [NAD(+)], cytoplasmic (Gpd1, Q5DTS5); 1-Acyl-sn-glycerol-3-phosphate acyltransferase epsilon (Agpat5, Q9D1E8); 1-acyl-sn-glycerol-3-phosphate acyltransferase epsilon (Agpat5, Q8CGN6); Phosphatidate cytidylyltransferase 2 (Cds2, Q99L43); Phosphatidate cytidylyltransferase 2 (Cds2, Q6NSU1); CDP-diacylglycerol--glycerol-3-phosphate 3-phosphatidyltransferase, mitochondrial (Pgs1, Q8BHF7); CDP-diacylglycerol--glycerol-3-phosphate 3-phosphatidyltransferase, mitochondrial (Pgs1, Q8R4R7); Phosphatidylglycerophosphatase and protein-tyrosine phosphatase 1 (Ptpmt1, Q66GT5); Phosphatidylglycerophosphatase and protein-tyrosine phosphatase 1 (Ptpmt1, Q9D622); Glycerol-3-phosphate acyltransferase; Cardiolipin synthase

Genes in the diagram:
Gpam, Crls1

Metabolites:
CDP-DG(22:5(7Z,10Z,13Z,16Z,19Z)/22:5(7Z,10Z,13Z,16Z,19Z)); Coenzyme A; Cytidine monophosphate; Cytidine triphosphate; Dihydroxyacetone phosphate; Eicosadienoyl-CoA; Glycerol 3-phosphate; Hydrogen Ion; LysoPA(18:1(9Z)/0:0); NAD; NADH; Oleoyl-CoA; PA(18:1(9Z)/20:2(11Z,14Z)); PG(16:0/16:0); Phosphate; Pyrophosphate; Water

Reactions among these elements:
1. Dihydroxyacetone phosphate + NADH => Glycerol 3-phosphate + NAD; catalysed by Glycerol-3-phosphate dehydrogenase [NAD(+)], cytoplasmic (Gpd1)
2. Oleoyl-CoA + Glycerol 3-phosphate => Coenzyme A + LysoPA(18:1(9Z)/0:0); catalysed by Glycerol-3-phosphate acyltransferase (Gpam), glycerol-3-phosphate acyltransferase
3. LysoPA(18:1(9Z)/0:0) + Eicosadienoyl-CoA => Coenzyme A + PA(18:1(9Z)/20:2(11Z,14Z)); catalysed by 1-Acyl-sn-glycerol-3-phosphate acyltransferase epsilon

References:
PMID 3027100, PMID 3755721, PMID 3015943, PMID 1721057, PMID 16682971, PMID 16141072